AGORA2 Eubacterium rectale ERR1022318: Butanoate metabolism
Organism: Eubacterium rectale ERR1022318
6 reactions and 2 genes.

1. acyl-CoA dehydrogenase (butanoyl-CoA)
   crotonoyl-CoA(4-) + proton + Nicotinamide adenine dinucleotide - reduced → Butanoyl-CoA + Nicotinamide adenine dinucleotide  (cytosol)
   Genes: ERR1022318.contigs.RAST.CDS.2250

2. Butyryl-CoA:acetate CoA-transferase, EC 2.8.3.8
   Acetate + Butanoyl-CoA → Acetyl-CoA + Butyrate  (cytosol)

3. Conversion of crotonoyl-CoA to butyryl-CoA by Bcd-Etf complex
   crotonoyl-CoA(4-) + Oxidized ferredoxin + 2 proton + 2 Nicotinamide adenine dinucleotide - reduced ⇌ Butanoyl-CoA + Reduced ferredoxin + 2 Nicotinamide adenine dinucleotide  (cytosol)

4. Ferredoxin:NAD oxidoreductase, generating a proton motive force, EC 1.18.1.3
   Reduced ferredoxin [cytosol] + Nicotinamide adenine dinucleotide [cytosol] ⇌ Oxidized ferredoxin [cytosol] + proton [extracellular space] + Nicotinamide adenine dinucleotide - reduced [cytosol]

5. acetoacetyl-CoA reductase reversible
   Acetoacetyl-CoA + proton + Nicotinamide adenine dinucleotide phosphate - reduced → (S)-3-hydroxybutanoyl-CoA(4-) + Nicotinamide adenine dinucleotide phosphate  (cytosol)
   Genes: ERR1022318.contigs.RAST.CDS.2249

6. (S)-3-Hydroxybutanoyl-coa[c] 3-epimerase, EC 5.1.2.3
   (S)-3-hydroxybutanoyl-CoA(4-) ⇌ (R)-3-hydroxybutanoyl-CoA(4-)  (cytosol)